1263048.0 (lanl/friendlyNets): Peptidoglycan biosynthesis
Organism: Bacteroides intestinalis CAG:315
6 reactions and 5 genes.
The model file names no subsystems; reactions are grouped by the subsystem or pathway that their identifiers have in BiGG, VMH, KEGG or MetaCyc, so a group may be only a fragment of its pathway.

reaction | equation | compartment | EC | gene rule | PMID
UDP-N-acetylmuramoyl-L-alanyl-D-glutamyl-L-lysine:alanyl-D-alanine | UDP-N-acetylmuramoyl-L-alanyl-gamma-D-glutamyl-L-lysine + ATP + Ala-Ala -> ADP + Phosphate + H+ + UDPMurAc(oyl-L-Ala-D-gamma-Glu-L-Lys-D-Ala-D-Ala) | cytosol | 6.3.2.10 | CDD93907.1 or CDD97244.1 | -
UDPMurAc(oyl-L-Ala-D-gamma-Glu-L-Lys-D-Ala-D-Ala):undecaprenyl-phosphate phospho-N-acetylmuramoyl-pentapeptide-transferase | Undecaprenylphosphate + UDPMurAc(oyl-L-Ala-D-gamma-Glu-L-Lys-D-Ala-D-Ala) <-> MurAc(oyl-L-Ala-D-gamma-Glu-L-Lys-D-Ala-D-Ala)-diphospho- undecaprenol + UMP | cytosol | 2.7.8.13 | CDD95983.1 | -
UDP-N-acetylmuramoyl-L-alanyl-gamma-D-glutamyl-meso-2,6-diaminopimeloyl-D-alanyl-D-alanine:undecaprenyl-phosphate phospho-N-acetylmuramoyl-pentapeptide-transferase | UDP-N-acetylmuramoyl-L-alanyl-D-glutamyl-6-carboxy-L-lysyl-D-alanyl- D-alanine + Undecaprenylphosphate <-> UMP + Undecaprenyl-diphospho-N-acetylmuramoyl-L-alanyl-D-glutamyl-meso-2-6-diaminopimeloyl-D-alanyl-D-alanine | cytosol | 2.7.8.13 | CDD95983.1 | -
UDP-N-acetyl-D-glucosamine:undecaprenyl-diphospho-N-acetylmuramoyl-L-alanyl-gamma-D-glutamyl-meso-2,6-diaminopimeloyl-D-alanyl-D-alanine 4-beta-N-acetylglucosaminlytransferase | UDP-N-acetylglucosamine + Undecaprenyl-diphospho-N-acetylmuramoyl-L-alanyl-D-glutamyl-meso-2-6-diaminopimeloyl-D-alanyl-D-alanine <-> UDP + Undecaprenyl-diphospho-N-acetylmuramoyl--N-acetylglucosamine-L-ala-D-glu-meso-2-6-diaminopimeloyl-D-ala-D-ala | cytosol | 2.4.1.227 | CDD95988.1 | -
UDP-N-acetyl-D-glucosamine:N-acetyl-alpha-D-muramyl(oyl-L-Ala-gamma-D-Glu-L-Lys-D-Ala-D-Ala)-diphosphoundecaprenol 4-beta-N-acetylglucosaminlytransferase | UDP-N-acetylglucosamine + MurAc(oyl-L-Ala-D-gamma-Glu-L-Lys-D-Ala-D-Ala)-diphospho- undecaprenol <-> Undecaprenyl-diphospho-N-acetylmuramoyl-(N-acetylglucosamine)-L-alanyl-gamma-D-glutamyl-L-lysyl-D-alanyl-D-alanine + UDP | cytosol | 2.4.1.227 | CDD95988.1 | -
Undecaprenyl-diphosphate phosphohydrolase | H2O + Bactoprenyl diphosphate -> Phosphate + 2 H+ + Undecaprenylphosphate | cytosol | 3.6.1.27 | CDD94548.1 | -